MAGs_co_1157 (ParkinsonLab/ChickenGIT_modeling): PWY-8184
Organism: an organism or community that the file does not name
3 reactions.

1. L-Leucine:2-oxoglutarate aminotransferase (rxn00806_c0), EC 2.6.1.42
   2-Oxoglutarate + L-Leucine <=> L-Glutamate + 4MOP  (cytosol)
   KEGG R01090; MetaNetX MNXR96229

2. L-Valine:2-oxoglutarate aminotransferase (rxn00903_c0), EC 2.6.1.42
   2-Oxoglutarate + L-Valine <=> L-Glutamate + 3-Methyl-2-oxobutanoate  (cytosol)
   KEGG R01214; MetaNetX MNXR96230

3. L-Isoleucine:2-oxoglutarate aminotransferase (rxn01575_c0), EC 2.6.1.42
   2-Oxoglutarate + L-Isoleucine <=> L-Glutamate + 3MOP  (cytosol)
   KEGG R02199; MetaNetX MNXR96228